Pentose and glucuronate interconversions - Bacillus sp. A260
KEGG pathway baaz00040
Organism: Bacillus sp. A260 (Prokaryotes > Bacteria > Bacilli > Bacillus)
The steps and any description are KEGG's general ones. This genome's genes are matched to them by orthology.
Only part of this genome's gene assignments is listed here.
Class: Metabolism > Carbohydrate metabolism

## Reactions
- D-Glucose 1-phosphate => UDP-glucose. UTP + D-Glucose 1-phosphate <=> Diphosphate + UDP-glucose (R00289, EC 2.7.7.9). Catalysed by UTP--glucose-1-phosphate uridylyltransferase: galU (GD442_24160), galU (GD442_25745).
